# Metabolic pathways - Klebsiella pneumoniae subsp. pneumoniae KPNIH31 (part 3 of 12)
KEGG pathway kpy01100
Organism: Klebsiella pneumoniae subsp. pneumoniae KPNIH31 (Prokaryotes > Bacteria > Enterobacteria > Klebsiella)
The steps and any description are KEGG's general ones. This genome's genes are matched to them by orthology.

Cobalamin biosynthesis, cobyrinate a,c-diamide => cobalamin (module M00122, complete in this genome):
  Alternative to steps 3-4: Adenosyl cobyrinate hexaamide <=> Adenosyl cobinamide phosphate. Adenosyl cobyrinate hexaamide + D-1-Aminopropan-2-ol O-phosphate + ATP <=> Adenosyl cobinamide phosphate + ADP + Orthophosphate (R06529, EC 6.3.1.10). Catalysed by adenosylcobinamide-phosphate synthase: KPNIH31_20705.
Step 5: Adenosyl cobinamide phosphate <=> Adenosine-GDP-cobinamide. Adenosyl cobinamide phosphate + GTP <=> Adenosine-GDP-cobinamide + Diphosphate (R05222, EC 2.7.7.62). Catalysed by adenosylcobinamide kinase / adenosylcobinamide-phosphate guanylyltransferase: cobU.
Step 6: New starting compound: Dimethylbenzimidazole <=> N1-(5-Phospho-alpha-D-ribosyl)-5,6-dimethylbenzimidazole. Nicotinate D-ribonucleotide + Dimethylbenzimidazole <=> Nicotinate + N1-(5-Phospho-alpha-D-ribosyl)-5,6-dimethylbenzimidazole + H+ (R04148, EC 2.4.2.21). Catalysed by nicotinate-nucleotide--dimethylbenzimidazole phosphoribosyltransferase: cobT (KPNIH31_16775), cobT (KPNIH31_20620).
Step 7: N1-(5-Phospho-alpha-D-ribosyl)-5,6-dimethylbenzimidazole <=> alpha-Ribazole. N1-(5-Phospho-alpha-D-ribosyl)-5,6-dimethylbenzimidazole + H2O <=> alpha-Ribazole + Orthophosphate (R04594, EC 3.1.3.73). Catalysed by alpha-ribazole phosphatase: KPNIH31_07610.
Step 8: Adenosine-GDP-cobinamide + alpha-Ribazole <=> Cobamide coenzyme. Cobamide coenzyme + GMP <=> Adenosine-GDP-cobinamide + alpha-Ribazole (R05223, EC 2.7.8.26). Catalysed by adenosylcobinamide-GDP ribazoletransferase: cobS (KPNIH31_16780).

Pimeloyl-ACP biosynthesis, BioC-BioH pathway, malonyl-ACP => pimeloyl-ACP (module M00572, complete in this genome):
Step 1: Malonyl-[acyl-carrier protein] <=> Malonyl-[acp] methyl ester. S-Adenosyl-L-methionine + Malonyl-[acyl-carrier protein] <=> S-Adenosyl-L-homocysteine + Malonyl-[acp] methyl ester (R09543, EC 2.1.1.197). Catalysed by malonyl-CoA O-methyltransferase: KPNIH31_08275.
Step 2: Malonyl-[acp] methyl ester <=> 3-Ketoglutaryl-[acp] methyl ester. Malonyl-[acp] methyl ester + Malonyl-[acyl-carrier protein] <=> 3-Ketoglutaryl-[acp] methyl ester + CO2 + Acyl-carrier protein (R10115, EC 2.3.1.179, 2.3.1.41). Catalysed by 3-oxoacyl-[acyl-carrier-protein] synthase I: KPNIH31_18055; 3-oxoacyl-[acyl-carrier-protein] synthase II: KPNIH31_09750, KPNIH31_13025.
Step 3: 3-Ketoglutaryl-[acp] methyl ester <=> 3-Hydroxyglutaryl-[acp] methyl ester. 3-Ketoglutaryl-[acp] methyl ester + NADPH + H+ <=> 3-Hydroxyglutaryl-[acp] methyl ester + NADP+ (R10116, EC 1.1.1.100). Catalysed by 3-oxoacyl-[acyl-carrier protein] reductase: KPNIH31_02825, KPNIH31_07350, fabG, KPNIH31_12660.
Step 4: 3-Hydroxyglutaryl-[acp] methyl ester <=> Enoylglutaryl-[acp] methyl ester. 3-Hydroxyglutaryl-[acp] methyl ester <=> Enoylglutaryl-[acp] methyl ester + H2O (R10117, EC 4.2.1.59). Catalysed by 3-hydroxyacyl-[acyl-carrier-protein] dehydratase: KPNIH31_03185.
Step 5: Enoylglutaryl-[acp] methyl ester <=> Glutaryl-[acp] methyl ester. Enoylglutaryl-[acp] methyl ester + NADPH + H+ <=> Glutaryl-[acp] methyl ester + NADP+ (R10118, EC 1.3.1.10). Catalysed by enoyl-[acyl-carrier protein] reductase I: KPNIH31_10815.
Step 6: Glutaryl-[acp] methyl ester <=> 3-Ketopimeloyl-[acp] methyl ester. Glutaryl-[acp] methyl ester + Malonyl-[acyl-carrier protein] <=> 3-Ketopimeloyl-[acp] methyl ester + CO2 + Acyl-carrier protein (R10119, EC 2.3.1.179, 2.3.1.41). Catalysed by 3-oxoacyl-[acyl-carrier-protein] synthase I: KPNIH31_18055; 3-oxoacyl-[acyl-carrier-protein] synthase II: KPNIH31_09750, KPNIH31_13025.
Step 7: 3-Ketopimeloyl-[acp] methyl ester <=> 3-Hydroxypimeloyl-[acp] methyl ester. 3-Ketopimeloyl-[acp] methyl ester + NADPH + H+ <=> 3-Hydroxypimeloyl-[acp] methyl ester + NADP+ (R10120, EC 1.1.1.100). Catalysed by 3-oxoacyl-[acyl-carrier protein] reductase: KPNIH31_02825, KPNIH31_07350, fabG, KPNIH31_12660.
Step 8: 3-Hydroxypimeloyl-[acp] methyl ester <=> Enoylpimeloyl-[acp] methyl ester. 3-Hydroxypimeloyl-[acp] methyl ester <=> Enoylpimeloyl-[acp] methyl ester + H2O (R10121, EC 4.2.1.59). Catalysed by 3-hydroxyacyl-[acyl-carrier-protein] dehydratase: KPNIH31_03185.
Step 9: Enoylpimeloyl-[acp] methyl ester <=> Pimeloyl-[acyl-carrier protein] methyl ester. Enoylpimeloyl-[acp] methyl ester + NADPH + H+ <=> Pimeloyl-[acyl-carrier protein] methyl ester + NADP+ (R10122, EC 1.3.1.10). Catalysed by enoyl-[acyl-carrier protein] reductase I: KPNIH31_10815.
Step 10: Pimeloyl-[acyl-carrier protein] methyl ester <=> Pimeloyl-[acyl-carrier protein]. Pimeloyl-[acyl-carrier protein] methyl ester + H2O <=> Pimeloyl-[acyl-carrier protein] + Methanol (R09725, EC 3.1.1.85). Catalysed by pimeloyl-[acyl-carrier protein] methyl ester esterase: KPNIH31_23935.

Riboflavin biosynthesis, plants and bacteria, GTP => riboflavin/FMN/FAD (module M00125, complete in this genome):
Step 1: GTP <=> 2,5-Diamino-6-(5-phospho-D-ribosylamino)pyrimidin-4(3H)-one. GTP + 4 H2O <=> Formate + 2,5-Diamino-6-(5-phospho-D-ribosylamino)pyrimidin-4(3H)-one + 2 Orthophosphate (R00425, EC 3.5.4.25). Catalysed by GTP cyclohydrolase II: ribA (KPNIH31_10750).
Step 2: 2,5-Diamino-6-(5-phospho-D-ribosylamino)pyrimidin-4(3H)-one <=> 5-Amino-6-(5'-phosphoribosylamino)uracil. 2,5-Diamino-6-(5-phospho-D-ribosylamino)pyrimidin-4(3H)-one + H2O <=> 5-Amino-6-(5'-phosphoribosylamino)uracil + Ammonia (R03459, EC 3.5.4.26). Catalysed by diaminohydroxyphosphoribosylaminopyrimidine deaminase / 5-amino-6-(5-phosphoribosylamino)uracil reductase: ribD (KPNIH31_05925).
Step 3: 5-Amino-6-(5'-phosphoribosylamino)uracil <=> 5-Amino-6-(5'-phospho-D-ribitylamino)uracil. 5-Amino-6-(5'-phospho-D-ribitylamino)uracil + NADP+ <=> 5-Amino-6-(5'-phosphoribosylamino)uracil + NADPH + H+ (R03458, EC 1.1.1.193). Catalysed by diaminohydroxyphosphoribosylaminopyrimidine deaminase / 5-amino-6-(5-phosphoribosylamino)uracil reductase: ribD.
Step 4: 5-Amino-6-(5'-phospho-D-ribitylamino)uracil <=> 5-Amino-6-(1-D-ribitylamino)uracil. 5-Amino-6-(5'-phospho-D-ribitylamino)uracil + H2O <=> 5-Amino-6-(1-D-ribitylamino)uracil + Orthophosphate (R07280, EC 3.1.3.104). Catalysed by FMN hydrolase / 5-amino-6-(5-phospho-D-ribitylamino)uracil phosphatase: KPNIH31_08670; FMN hydrolase / 5-amino-6-(5-phospho-D-ribitylamino)uracil phosphatase: KPNIH31_00855.
Step 5: New starting compound: D-Ribulose 5-phosphate <=> L-3,4-Dihydroxybutan-2-one 4-phosphate. D-Ribulose 5-phosphate <=> L-3,4-Dihydroxybutan-2-one 4-phosphate + Formate (R07281, EC 4.1.99.12). Catalysed by 3,4-dihydroxy 2-butanone 4-phosphate synthase: ribB (KPNIH31_21990).
Step 6: 5-Amino-6-(1-D-ribitylamino)uracil + L-3,4-Dihydroxybutan-2-one 4-phosphate <=> 6,7-Dimethyl-8-(D-ribityl)lumazine. 5-Amino-6-(1-D-ribitylamino)uracil + L-3,4-Dihydroxybutan-2-one 4-phosphate <=> 6,7-Dimethyl-8-(D-ribityl)lumazine + 2 H2O + Orthophosphate (R04457, EC 2.5.1.78). Catalysed by 6,7-dimethyl-8-ribityllumazine synthase: ribH (KPNIH31_05930).
Step 7: 6,7-Dimethyl-8-(D-ribityl)lumazine <=> Riboflavin. 2 6,7-Dimethyl-8-(D-ribityl)lumazine <=> Riboflavin + 5-Amino-6-(1-D-ribitylamino)uracil (R00066, EC 2.5.1.9). Catalysed by riboflavin synthase: KPNIH31_14215.
Step 8: Riboflavin <=> FMN. ATP + Riboflavin <=> ADP + FMN (R00549, EC 2.7.1.26). Catalysed by riboflavin kinase / FMN adenylyltransferase: KPNIH31_04140.
Step 9: FMN <=> FAD. ATP + FMN <=> Diphosphate + FAD (R00161, EC 2.7.7.2). Catalysed by riboflavin kinase / FMN adenylyltransferase: KPNIH31_04140.

Menaquinone biosynthesis, chorismate (+ polyprenyl-PP) => menaquinol (module M00116, complete in this genome):
Step 1: Chorismate <=> Isochorismate (R01717, EC 5.4.4.2). Catalysed by isochorismate synthase: KPNIH31_07305; menaquinone-specific isochorismate synthase: KPNIH31_17770.
Step 2: Isochorismate <=> 2-Succinyl-5-enolpyruvyl-6-hydroxy-3-cyclohexene-1-carboxylate. Isochorismate + 2-Oxoglutarate <=> 2-Succinyl-5-enolpyruvyl-6-hydroxy-3-cyclohexene-1-carboxylate + CO2 (R08165, EC 2.2.1.9). Catalysed by 2-succinyl-5-enolpyruvyl-6-hydroxy-3-cyclohexene-1-carboxylate synthase: KPNIH31_17765.
Step 3: 2-Succinyl-5-enolpyruvyl-6-hydroxy-3-cyclohexene-1-carboxylate <=> (1R,6R)-6-Hydroxy-2-succinylcyclohexa-2,4-diene-1-carboxylate. 2-Succinyl-5-enolpyruvyl-6-hydroxy-3-cyclohexene-1-carboxylate <=> (1R,6R)-6-Hydroxy-2-succinylcyclohexa-2,4-diene-1-carboxylate + Pyruvate (R08166, EC 4.2.99.20). Catalysed by 2-succinyl-6-hydroxy-2,4-cyclohexadiene-1-carboxylate synthase: KPNIH31_17760.
Step 4: (1R,6R)-6-Hydroxy-2-succinylcyclohexa-2,4-diene-1-carboxylate <=> 2-Succinylbenzoate. 2-Succinylbenzoate + H2O <=> (1R,6R)-6-Hydroxy-2-succinylcyclohexa-2,4-diene-1-carboxylate (R04031, EC 4.2.1.113). Catalysed by o-succinylbenzoate synthase: KPNIH31_17750.
Step 5: 2-Succinylbenzoate <=> 2-Succinylbenzoyl-CoA. ATP + 2-Succinylbenzoate + CoA <=> AMP + Diphosphate + 2-Succinylbenzoyl-CoA (R04030, EC 6.2.1.26). Catalysed by o-succinylbenzoate---CoA ligase: KPNIH31_17745.
Step 6: 2-Succinylbenzoyl-CoA <=> 1,4-Dihydroxy-2-naphthoyl-CoA. 2-Succinylbenzoyl-CoA <=> 1,4-Dihydroxy-2-naphthoyl-CoA + H2O (R07263, EC 4.1.3.36). Catalysed by naphthoate synthase: KPNIH31_17755.
Step 7: 1,4-Dihydroxy-2-naphthoyl-CoA <=> 1,4-Dihydroxy-2-naphthoate. 1,4-Dihydroxy-2-naphthoyl-CoA + H2O <=> 1,4-Dihydroxy-2-naphthoate + CoA (R07262, EC 3.1.2.28). Catalysed by 1,4-dihydroxy-2-naphthoyl-CoA hydrolase: KPNIH31_14865.
Step 8: 1,4-Dihydroxy-2-naphthoate + all-trans-Polyprenyl diphosphate <=> Demethylmenaquinol. all-trans-Polyprenyl diphosphate + 1,4-Dihydroxy-2-naphthoate <=> Demethylmenaquinol + Diphosphate + CO2 (R10757, EC 2.5.1.74). Catalysed by 1,4-dihydroxy-2-naphthoate polyprenyltransferase: KPNIH31_00405.
Step 9: Demethylmenaquinol <=> Menaquinol. Demethylmenaquinol + S-Adenosyl-L-methionine <=> Menaquinol + S-Adenosyl-L-homocysteine (R09736, EC 2.1.1.163). Catalysed by demethylmenaquinone methyltransferase / 2-methoxy-6-polyprenyl-1,4-benzoquinol methylase: ubiE (KPNIH31_00945).

Ubiquinone biosynthesis, prokaryotes, chorismate (+ polyprenyl-PP) => ubiquinol (module M00117, complete in this genome):
Step 1: Chorismate <=> 4-Hydroxybenzoate. 4-Hydroxybenzoate + Pyruvate <=> Chorismate (R01302, EC 4.1.3.40). Catalysed by chorismate lyase: ubiC (KPNIH31_01450).
Step 2: 4-Hydroxybenzoate + all-trans-Polyprenyl diphosphate <=> 4-Hydroxy-3-polyprenylbenzoate. all-trans-Polyprenyl diphosphate + 4-Hydroxybenzoate <=> 4-Hydroxy-3-polyprenylbenzoate + Diphosphate (R05000, EC 2.5.1.39). Catalysed by 4-hydroxybenzoate polyprenyltransferase: ubiA (KPNIH31_01455).
Step 3: 4-Hydroxy-3-polyprenylbenzoate <=> 2-Polyprenylphenol. 2-Polyprenylphenol + CO2 <=> 4-Hydroxy-3-polyprenylbenzoate (R04985, EC 4.1.1.98). Catalysed by 4-hydroxy-3-polyprenylbenzoate decarboxylase: KPNIH31_00990; flavin prenyltransferase: KPNIH31_17970, KPNIH31_20190.
Step 4: 2-Polyprenylphenol <=> 2-Polyprenyl-6-hydroxyphenol. 2-Polyprenylphenol + NADPH + H+ + Oxygen <=> 2-Polyprenyl-6-hydroxyphenol + NADP+ + H2O (R08768, EC 1.14.13.240). Catalysed by 2-polyprenylphenol 6-hydroxylase: KPNIH31_21445.
Step 5: 2-Polyprenyl-6-hydroxyphenol <=> 2-Polyprenyl-6-methoxyphenol. 2-Polyprenyl-6-hydroxyphenol + S-Adenosyl-L-methionine <=> 2-Polyprenyl-6-methoxyphenol + S-Adenosyl-L-homocysteine (R08769, EC 2.1.1.222). Catalysed by 2-polyprenyl-6-hydroxyphenyl methylase / 3-demethylubiquinone-9 3-methyltransferase: KPNIH31_17655.
Step 6: 2-Polyprenyl-6-methoxyphenol <=> 2-Methoxy-6-all-trans-polyprenyl-1,4-benzoquinol. 2-Polyprenyl-6-methoxyphenol + Oxygen <=> 2-Methoxy-6-all-trans-polyprenyl-1,4-benzoquinol + H2O (R12658, EC 1.14.13.-). Catalysed by 2-octaprenyl-6-methoxyphenol hydroxylase: KPNIH31_21450.
Step 7: 2-Methoxy-6-all-trans-polyprenyl-1,4-benzoquinol <=> 5-Methoxy-2-methyl-3-(all-trans-polyprenyl)benzene-1,4-diol. S-Adenosyl-L-methionine + 2-Methoxy-6-all-trans-polyprenyl-1,4-benzoquinol <=> S-Adenosyl-L-homocysteine + 5-Methoxy-2-methyl-3-(all-trans-polyprenyl)benzene-1,4-diol (R09737, EC 2.1.1.201). Catalysed by demethylmenaquinone methyltransferase / 2-methoxy-6-polyprenyl-1,4-benzoquinol methylase: ubiE.
Step 8: 5-Methoxy-2-methyl-3-(all-trans-polyprenyl)benzene-1,4-diol <=> 3-Demethylubiquinol. 5-Methoxy-2-methyl-3-(all-trans-polyprenyl)benzene-1,4-diol + Reduced acceptor + Oxygen <=> 3-Demethylubiquinol + Acceptor + H2O (R12067, EC 1.14.99.60). Catalysed by 3-demethoxyubiquinol 3-hydroxylase: ubiF (KPNIH31_07700).
Step 9: 3-Demethylubiquinol <=> Ubiquinol. S-Adenosyl-L-methionine + 3-Demethylubiquinol <=> S-Adenosyl-L-homocysteine + Ubiquinol (R12657, EC 2.1.1.64). Catalysed by 2-polyprenyl-6-hydroxyphenyl methylase / 3-demethylubiquinone-9 3-methyltransferase: KPNIH31_17655.

C5 isoprenoid biosynthesis, non-mevalonate pathway (module M00096, complete in this genome):
Step 1: D-Glyceraldehyde 3-phosphate + Pyruvate <=> 1-Deoxy-D-xylulose 5-phosphate. Pyruvate + D-Glyceraldehyde 3-phosphate <=> 1-Deoxy-D-xylulose 5-phosphate + CO2 (R05636, EC 2.2.1.7). Catalysed by 1-deoxy-D-xylulose-5-phosphate synthase: KPNIH31_05955.
Step 2: 1-Deoxy-D-xylulose 5-phosphate <=> 2-C-Methyl-D-erythritol 4-phosphate. 2-C-Methyl-D-erythritol 4-phosphate + NADP+ <=> 1-Deoxy-D-xylulose 5-phosphate + NADPH + H+ (R05688, EC 1.1.1.267). Catalysed by 1-deoxy-D-xylulose-5-phosphate reductoisomerase: KPNIH31_03220.
Step 3: 2-C-Methyl-D-erythritol 4-phosphate <=> 4-(Cytidine 5'-diphospho)-2-C-methyl-D-erythritol. 2-C-Methyl-D-erythritol 4-phosphate + CTP <=> 4-(Cytidine 5'-diphospho)-2-C-methyl-D-erythritol + Diphosphate (R05633, EC 2.7.7.60). Catalysed by 2-C-methyl-D-erythritol 4-phosphate cytidylyltransferase: KPNIH31_20245.
Step 4: 4-(Cytidine 5'-diphospho)-2-C-methyl-D-erythritol <=> 2-Phospho-4-(cytidine 5'-diphospho)-2-C-methyl-D-erythritol. 4-(Cytidine 5'-diphospho)-2-C-methyl-D-erythritol + ATP <=> 2-Phospho-4-(cytidine 5'-diphospho)-2-C-methyl-D-erythritol + ADP (R05634, EC 2.7.1.148). Catalysed by 4-diphosphocytidyl-2-C-methyl-D-erythritol kinase: KPNIH31_15630.
Step 5: 2-Phospho-4-(cytidine 5'-diphospho)-2-C-methyl-D-erythritol <=> 2-C-Methyl-D-erythritol 2,4-cyclodiphosphate. 2-Phospho-4-(cytidine 5'-diphospho)-2-C-methyl-D-erythritol <=> 2-C-Methyl-D-erythritol 2,4-cyclodiphosphate + CMP (R05637, EC 4.6.1.12). Catalysed by 2-C-methyl-D-erythritol 2,4-cyclodiphosphate synthase: ispF (KPNIH31_20240).
Step 6: 2-C-Methyl-D-erythritol 2,4-cyclodiphosphate <=> 1-Hydroxy-2-methyl-2-butenyl 4-diphosphate. 2-C-Methyl-D-erythritol 2,4-cyclodiphosphate + 2 Reduced ferredoxin <=> 1-Hydroxy-2-methyl-2-butenyl 4-diphosphate + H2O + 2 Oxidized ferredoxin (R08689, EC 1.17.7.1). Catalysed by (E)-4-hydroxy-3-methylbut-2-enyl-diphosphate synthase: KPNIH31_18990. Alternatively: 1-Hydroxy-2-methyl-2-butenyl 4-diphosphate + H2O + Oxidized flavodoxin <=> 2-C-Methyl-D-erythritol 2,4-cyclodiphosphate + Reduced flavodoxin (R10859, EC 1.17.7.3). Catalysed by (E)-4-hydroxy-3-methylbut-2-enyl-diphosphate synthase: KPNIH31_18990.
Step 7: 1-Hydroxy-2-methyl-2-butenyl 4-diphosphate <=> Isopentenyl diphosphate. 1-Hydroxy-2-methyl-2-butenyl 4-diphosphate + 2 Reduced ferredoxin + 2 H+ <=> Isopentenyl diphosphate + 2 Oxidized ferredoxin + H2O (R05884, EC 1.17.7.4). Catalysed by 4-hydroxy-3-methylbut-2-en-1-yl diphosphate reductase: ispH (KPNIH31_04120).
Step 8: Isopentenyl diphosphate <=> Dimethylallyl diphosphate (R01123, EC 5.3.3.2). Catalysed by isopentenyl-diphosphate Delta-isomerase: KPNIH31_21335.

Phenylacetate degradation, phenylaxetate => acetyl-CoA/succinyl-CoA (module M00878, complete in this genome):
Step 1: Phenylacetic acid <=> Phenylacetyl-CoA. ATP + Phenylacetic acid + CoA <=> AMP + Diphosphate + Phenylacetyl-CoA (R02539, EC 6.2.1.30). Catalysed by phenylacetate-CoA ligase: KPNIH31_11450.
Step 2: Phenylacetyl-CoA <=> 2-(1,2-Epoxy-1,2-dihydrophenyl)acetyl-CoA. Phenylacetyl-CoA + Oxygen + NADPH + H+ <=> 2-(1,2-Epoxy-1,2-dihydrophenyl)acetyl-CoA + H2O + NADP+ (R09838, EC 1.14.13.149). Catalysed by ring-1,2-phenylacetyl-CoA epoxidase subunit PaaA: paaA (KPNIH31_11400); ring-1,2-phenylacetyl-CoA epoxidase subunit PaaB: paaB (KPNIH31_11405); ring-1,2-phenylacetyl-CoA epoxidase subunit PaaC: KPNIH31_11410; ring-1,2-phenylacetyl-CoA epoxidase subunit PaaD: KPNIH31_11415; ring-1,2-phenylacetyl-CoA epoxidase subunit PaaE: KPNIH31_11420.
Step 3: 2-(1,2-Epoxy-1,2-dihydrophenyl)acetyl-CoA <=> 2-Oxepin-2(3H)-ylideneacetyl-CoA (R09837, EC 5.3.3.18). Catalysed by 2-(1,2-epoxy-1,2-dihydrophenyl)acetyl-CoA isomerase: KPNIH31_11430.
Step 4: 2-Oxepin-2(3H)-ylideneacetyl-CoA <=> 3-Oxo-5,6-dehydrosuberyl-CoA semialdehyde. 2-Oxepin-2(3H)-ylideneacetyl-CoA + H2O <=> 3-Oxo-5,6-dehydrosuberyl-CoA semialdehyde (R09836, EC 3.3.2.12). Catalysed by oxepin-CoA hydrolase / 3-oxo-5,6-dehydrosuberyl-CoA semialdehyde dehydrogenase: KPNIH31_11395.
Step 5: 3-Oxo-5,6-dehydrosuberyl-CoA semialdehyde <=> 3-Oxo-5,6-dehydrosuberyl-CoA. 3-Oxo-5,6-dehydrosuberyl-CoA semialdehyde + NADP+ + H2O <=> 3-Oxo-5,6-dehydrosuberyl-CoA + NADPH + H+ (R09820, EC 1.2.1.91). Catalysed by oxepin-CoA hydrolase / 3-oxo-5,6-dehydrosuberyl-CoA semialdehyde dehydrogenase: KPNIH31_11395.
Step 6: 3-Oxo-5,6-dehydrosuberyl-CoA <=> 5-Carboxy-2-pentenoyl-CoA. 3-Oxo-5,6-dehydrosuberyl-CoA + CoA <=> 5-Carboxy-2-pentenoyl-CoA + Acetyl-CoA (R09839, EC 2.3.1.223). Catalysed by 3-oxo-5,6-didehydrosuberyl-CoA/3-oxoadipyl-CoA thiolase: KPNIH31_11445; 2-(1,2-epoxy-1,2-dihydrophenyl)acetyl-CoA isomerase: KPNIH31_11430.
Step 7: 5-Carboxy-2-pentenoyl-CoA <=> (3S)-3-Hydroxyadipyl-CoA. 5-Carboxy-2-pentenoyl-CoA + H2O <=> (3S)-3-Hydroxyadipyl-CoA (R06942, EC 4.2.1.17). Catalysed by enoyl-CoA hydratase: KPNIH31_11425; 3-hydroxyacyl-CoA dehydrogenase / enoyl-CoA hydratase / 3-hydroxybutyryl-CoA epimerase: fadJ; 3-hydroxyacyl-CoA dehydrogenase / enoyl-CoA hydratase / 3-hydroxybutyryl-CoA epimerase / enoyl-CoA isomerase: fadB.
Step 8: (3S)-3-Hydroxyadipyl-CoA <=> 3-Oxoadipyl-CoA. (3S)-3-Hydroxyadipyl-CoA + NAD+ <=> 3-Oxoadipyl-CoA + NADH + H+ (R06941, EC 1.1.1.157, 1.1.1.35). Catalysed by 3-hydroxybutyryl-CoA dehydrogenase: KPNIH31_11435; 3-hydroxyacyl-CoA dehydrogenase / enoyl-CoA hydratase / 3-hydroxybutyryl-CoA epimerase: fadJ; 3-hydroxyacyl-CoA dehydrogenase / enoyl-CoA hydratase / 3-hydroxybutyryl-CoA epimerase / enoyl-CoA isomerase: fadB.
Step 9: 3-Oxoadipyl-CoA <=> Succinyl-CoA. Succinyl-CoA + Acetyl-CoA <=> CoA + 3-Oxoadipyl-CoA (R00829, EC 2.3.1.16, 2.3.1.174). Catalysed by acetyl-CoA acyltransferase: fadA, fadI; 3-oxo-5,6-didehydrosuberyl-CoA/3-oxoadipyl-CoA thiolase: KPNIH31_11445.

Thiamine biosynthesis, prokaryotes, AIR (+ DXP/tyrosine) => TMP/TPP (module M00127, complete in this genome):
Step 1: Sulfur-carrier protein <=> Adenylyl-[sulfur-carrier protein]. Sulfur-carrier protein + ATP <=> Adenylyl-[sulfur-carrier protein] + Diphosphate (R07459, EC 2.7.7.73). Catalysed by sulfur carrier protein ThiS adenylyltransferase: KPNIH31_01175.
Step 2: Adenylyl-[sulfur-carrier protein] <=> Thiocarboxy-[sulfur-carrier protein]. [Enzyme]-S-sulfanylcysteine + Adenylyl-[sulfur-carrier protein] + Reduced acceptor <=> AMP + Thiocarboxy-[sulfur-carrier protein] + [Enzyme]-cysteine + Acceptor (R07461, EC 2.8.1.4). Catalysed by tRNA uracil 4-sulfurtransferase: KPNIH31_05970.
Step 3: New starting compound: L-Tyrosine <=> Iminoglycine. L-Tyrosine + S-Adenosyl-L-methionine + Reduced acceptor <=> Iminoglycine + 4-Cresol + 5'-Deoxyadenosine + L-Methionine + Acceptor (R10246, EC 4.1.99.19). Catalysed by 2-iminoacetate synthase: thiH (KPNIH31_01160).
Step 4: 1-Deoxy-D-xylulose 5-phosphate + Iminoglycine + Thiocarboxy-[sulfur-carrier protein] <=> 2-[(2R,5Z)-2-Carboxy-4-methylthiazol-5(2H)-ylidene]ethyl phosphate. 1-Deoxy-D-xylulose 5-phosphate + Iminoglycine + Thiocarboxy-[sulfur-carrier protein] <=> 2-[(2R,5Z)-2-Carboxy-4-methylthiazol-5(2H)-ylidene]ethyl phosphate + Sulfur-carrier protein + 2 H2O (R10247, EC 2.8.1.10). Catalysed by thiazole synthase: KPNIH31_01165.
Step 5: 2-[(2R,5Z)-2-Carboxy-4-methylthiazol-5(2H)-ylidene]ethyl phosphate <=> 2-(2-Carboxy-4-methylthiazol-5-yl)ethyl phosphate. Reaction R09977. No gene is listed for this step.
Step 6: New starting compound: Aminoimidazole ribotide <=> 4-Amino-2-methyl-5-(phosphooxymethyl)pyrimidine. Aminoimidazole ribotide + S-Adenosyl-L-methionine <=> 4-Amino-2-methyl-5-(phosphooxymethyl)pyrimidine + 5'-Deoxyadenosine + L-Methionine + Formate + CO (R03472, EC 4.1.99.17). Catalysed by phosphomethylpyrimidine synthase: KPNIH31_01185.
Step 7: 4-Amino-2-methyl-5-(phosphooxymethyl)pyrimidine <=> 4-Amino-5-hydroxymethyl-2-methylpyrimidine diphosphate. ATP + 4-Amino-2-methyl-5-(phosphooxymethyl)pyrimidine <=> ADP + 4-Amino-5-hydroxymethyl-2-methylpyrimidine diphosphate (R04509, EC 2.7.4.7). Catalysed by hydroxymethylpyrimidine/phosphomethylpyrimidine kinase: KPNIH31_17185.
Step 8: 4-Amino-5-hydroxymethyl-2-methylpyrimidine diphosphate + 2-(2-Carboxy-4-methylthiazol-5-yl)ethyl phosphate <=> Thiamin monophosphate. 4-Amino-5-hydroxymethyl-2-methylpyrimidine diphosphate + 2-(2-Carboxy-4-methylthiazol-5-yl)ethyl phosphate <=> Thiamin monophosphate + Diphosphate + CO2 (R10712, EC 2.5.1.3). Catalysed by thiamine-phosphate pyrophosphorylase: KPNIH31_01180.
Step 9: Thiamin monophosphate <=> Thiamin diphosphate. ATP + Thiamin monophosphate <=> ADP + Thiamin diphosphate (R00617, EC 2.7.4.16). Catalysed by thiamine-monophosphate kinase: KPNIH31_05940.

Deoxyribonucleotide biosynthesis, ADP/GDP/CDP/UDP => dATP/dGTP/dCTP/dUTP (module M00053, complete in this genome):
Step 1: ADP <=> dADP. dADP + Thioredoxin disulfide + H2O <=> Thioredoxin + ADP (R02017, EC 1.17.4.1). Catalysed by ribonucleoside-diphosphate reductase alpha chain: KPNIH31_17660, KPNIH31_19705; ribonucleoside-diphosphate reductase beta chain: KPNIH31_17665, KPNIH31_19710.
Step 2: dADP <=> dATP. ATP + dADP <=> ADP + dATP (R01137, EC 2.7.4.6). Catalysed by nucleoside-diphosphate kinase: KPNIH31_19005.
Step 3: New starting compound: GDP <=> dGDP. dGDP + Thioredoxin disulfide + H2O <=> GDP + Thioredoxin (R02019, EC 1.17.4.1). Catalysed by ribonucleoside-diphosphate reductase alpha chain: KPNIH31_17660, KPNIH31_19705; ribonucleoside-diphosphate reductase beta chain: KPNIH31_17665, KPNIH31_19710.
Step 4: dGDP <=> dGTP. ATP + dGDP <=> ADP + dGTP (R01857, EC 2.7.4.6). Catalysed by nucleoside-diphosphate kinase: KPNIH31_19005.
Step 5: New starting compound: CDP <=> dCDP. dCDP + Thioredoxin disulfide + H2O <=> Thioredoxin + CDP (R02024, EC 1.17.4.1). Catalysed by ribonucleoside-diphosphate reductase alpha chain: KPNIH31_17660, KPNIH31_19705; ribonucleoside-diphosphate reductase beta chain: KPNIH31_17665, KPNIH31_19710.
Step 6: dCDP <=> dCTP. ATP + dCDP <=> ADP + dCTP (R02326, EC 2.7.4.6). Catalysed by nucleoside-diphosphate kinase: KPNIH31_19005.
Step 7: New starting compound: UDP <=> dUDP. dUDP + Thioredoxin disulfide + H2O <=> Thioredoxin + UDP (R02018, EC 1.17.4.1). Catalysed by ribonucleoside-diphosphate reductase alpha chain: KPNIH31_17660, KPNIH31_19705; ribonucleoside-diphosphate reductase beta chain: KPNIH31_17665, KPNIH31_19710.
Step 8: dUDP <=> dUTP. ATP + dUDP <=> ADP + dUTP (R02331, EC 2.7.4.6). Catalysed by nucleoside-diphosphate kinase: KPNIH31_19005.

Gluconeogenesis, oxaloacetate => fructose-6P (module M00003, complete in this genome):
Step 1: Oxaloacetate <=> Phosphoenolpyruvate. ATP + Oxaloacetate <=> ADP + Phosphoenolpyruvate + CO2 (R00341, EC 4.1.1.49). Catalysed by phosphoenolpyruvate carboxykinase (ATP): KPNIH31_15795, KPNIH31_23890.
Step 2: Phosphoenolpyruvate <=> 2-Phospho-D-glycerate. Reaction R00658 (eno), as in step 9 of module M00001.
Step 3: 2-Phospho-D-glycerate <=> 3-Phospho-D-glycerate. Reaction R01518 (gpmA, KPNIH31_24845, KPNIH31_04275), as in step 8 of module M00001.
Step 4: 3-Phospho-D-glycerate <=> 3-Phospho-D-glyceroyl phosphate. Reaction R01512 (KPNIH31_21520), as in step 7 of module M00001.
Step 5: 3-Phospho-D-glyceroyl phosphate <=> D-Glyceraldehyde 3-phosphate. Reaction R01061 (KPNIH31_10315, KPNIH31_11575, KPNIH31_12740), as in step 6 of module M00001.
Step 6: D-Glyceraldehyde 3-phosphate <=> Glycerone phosphate. Reaction R01015 (KPNIH31_25100), as in step 5 of module M00001.
Step 7: Glycerone phosphate + D-Glyceraldehyde 3-phosphate <=> D-Fructose 1,6-bisphosphate. Reaction R01068 (KPNIH31_00255, KPNIH31_05830, KPNIH31_21515, KPNIH31_17180), as in step 4 of module M00001.
Step 8: D-Fructose 1,6-bisphosphate <=> D-Fructose 6-phosphate. D-Fructose 1,6-bisphosphate + H2O <=> D-Fructose 6-phosphate + Orthophosphate (R00762, EC 3.1.3.11). Catalysed by fructose-1,6-bisphosphatase II: KPNIH31_25080; fructose-1,6-bisphosphatase I: KPNIH31_02580.

Benzoate degradation, benzoate => catechol / methylbenzoate => methylcatechol (module M00551, complete in this genome):
Step 1: Benzoate <=> (1R,6S)-1,6-Dihydroxycyclohexa-2,4-diene-1-carboxylate. Benzoate + NADH + H+ + Oxygen <=> (1R,6S)-1,6-Dihydroxycyclohexa-2,4-diene-1-carboxylate + NAD+ (R05621, EC 1.14.12.10). Catalysed by benzoate/toluate 1,2-dioxygenase subunit alpha: KPNIH31_13535; benzoate/toluate 1,2-dioxygenase subunit beta: KPNIH31_13530; benzoate/toluate 1,2-dioxygenase reductase component: KPNIH31_13525.
Step 2: (1R,6S)-1,6-Dihydroxycyclohexa-2,4-diene-1-carboxylate <=> Catechol. (1R,6S)-1,6-Dihydroxycyclohexa-2,4-diene-1-carboxylate + NAD+ <=> Catechol + NADH + CO2 + H+ (R00813, EC 1.3.1.25). Catalysed by dihydroxycyclohexadiene carboxylate dehydrogenase: benD (KPNIH31_13520).
Step 3: New starting compound: Toluate <=> cis-1,2-Dihydroxy-4-methylcyclohexa-3,5-diene-1-carboxylate. Toluate + Oxygen + NADH + H+ <=> cis-1,2-Dihydroxy-4-methylcyclohexa-3,5-diene-1-carboxylate + NAD+ (R05290, EC 1.14.12.-). Catalysed by benzoate/toluate 1,2-dioxygenase subunit alpha: KPNIH31_13535; benzoate/toluate 1,2-dioxygenase subunit beta: KPNIH31_13530; benzoate/toluate 1,2-dioxygenase reductase component: KPNIH31_13525.
Step 4: cis-1,2-Dihydroxy-4-methylcyclohexa-3,5-diene-1-carboxylate <=> 4-Methylcatechol. cis-1,2-Dihydroxy-4-methylcyclohexa-3,5-diene-1-carboxylate + NAD+ <=> 4-Methylcatechol + CO2 + NADH + H+ (R05292, EC 1.3.1.67). Catalysed by dihydroxycyclohexadiene carboxylate dehydrogenase: benD.
Step 5: New starting compound: o-Toluate <=> 1,2-Dihydroxy-6-methylcyclohexa-3,5-dienecarboxylate. o-Toluate + Oxygen + NADH + H+ <=> 1,2-Dihydroxy-6-methylcyclohexa-3,5-dienecarboxylate + NAD+ (R05428, EC 1.14.12.-). Catalysed by benzoate/toluate 1,2-dioxygenase subunit alpha: KPNIH31_13535; benzoate/toluate 1,2-dioxygenase subunit beta: KPNIH31_13530; benzoate/toluate 1,2-dioxygenase reductase component: KPNIH31_13525.
Step 6: 1,2-Dihydroxy-6-methylcyclohexa-3,5-dienecarboxylate <=> 2,3-Dihydroxytoluene. 1,2-Dihydroxy-6-methylcyclohexa-3,5-dienecarboxylate + NAD+ <=> 2,3-Dihydroxytoluene + NADH + CO2 + H+ (R05314, EC 1.3.1.68). Catalysed by dihydroxycyclohexadiene carboxylate dehydrogenase: benD.
Step 7: New starting compound: m-Methylbenzoate <=> 1,6-Dihydroxy-5-methylcyclohexa-2,4-dienecarboxylate. m-Methylbenzoate + NADH + Oxygen + H+ <=> 1,6-Dihydroxy-5-methylcyclohexa-2,4-dienecarboxylate + NAD+ (R05665, EC 1.14.12.-). Catalysed by benzoate/toluate 1,2-dioxygenase subunit alpha: KPNIH31_13535; benzoate/toluate 1,2-dioxygenase subunit beta: KPNIH31_13530; benzoate/toluate 1,2-dioxygenase reductase component: KPNIH31_13525.
Step 8: 1,6-Dihydroxy-5-methylcyclohexa-2,4-dienecarboxylate <=> 2,3-Dihydroxytoluene. 1,6-Dihydroxy-5-methylcyclohexa-2,4-dienecarboxylate + NAD+ <=> 2,3-Dihydroxytoluene + CO2 + NADH + H+ (R05309, EC 1.3.1.-). Catalysed by dihydroxycyclohexadiene carboxylate dehydrogenase: benD.

Siroheme biosynthesis, glutamyl-tRNA => siroheme (module M00846, complete in this genome):
Step 1: L-Glutamyl-tRNA(Glu) <=> (S)-4-Amino-5-oxopentanoate. Reaction R04109 (hemA), as in step 2 of module M00121.
Step 2: (S)-4-Amino-5-oxopentanoate <=> 5-Aminolevulinate. Reaction R02272 (KPNIH31_03305), as in step 3 of module M00121.
Step 3: 5-Aminolevulinate <=> Porphobilinogen. Reaction R00036 (KPNIH31_05665), as in step 4 of module M00121.
Step 4: Porphobilinogen <=> Hydroxymethylbilane. Reaction R00084 (hemC), as in step 5 of module M00121.
Step 5: Hydroxymethylbilane <=> Uroporphyrinogen III. Reaction R03165 (hemD), as in step 6 of module M00121.
Step 6: Uroporphyrinogen III <=> Precorrin 2. 2 S-Adenosyl-L-methionine + Uroporphyrinogen III <=> 2 S-Adenosyl-L-homocysteine + Precorrin 2 (R03194, EC 2.1.1.107). Catalysed by uroporphyrin-III C-methyltransferase / precorrin-2 dehydrogenase / sirohydrochlorin ferrochelatase: KPNIH31_20275, cysG (KPNIH31_23790); uroporphyrin-III C-methyltransferase: KPNIH31_00805.
Step 7: Precorrin 2 <=> Sirohydrochlorin. Precorrin 2 + NAD+ <=> Sirohydrochlorin + NADH + H+ (R03947, EC 1.3.1.76). Catalysed by uroporphyrin-III C-methyltransferase / precorrin-2 dehydrogenase / sirohydrochlorin ferrochelatase: KPNIH31_20275, cysG.
Step 8: Sirohydrochlorin <=> Siroheme. Siroheme + 2 H+ <=> Fe2+ + Sirohydrochlorin (R02864, EC 4.99.1.4). Catalysed by uroporphyrin-III C-methyltransferase / precorrin-2 dehydrogenase / sirohydrochlorin ferrochelatase: KPNIH31_20275, cysG.

Ubiquinone biosynthesis, O2-independent, prokaryotes, chorismate (+ polyprenyl-PP) => ubiquinol (module M00989, complete in this genome):
Step 1: Chorismate <=> 4-Hydroxybenzoate. Reaction R01302 (ubiC), as in step 1 of module M00117.
